One subsystem of S1SBMLmodel (csiharath/Mitocore_Calpainopathy), a genome-scale metabolic model of Homo sapiens: 32 reactions and 3 genes.

- ATP + HCO3- + Acetyl-CoA -> H + ADP + Orthophosphate + Malonyl-CoA in the cytosol. ACCOAC ATP + Acetyl-CoA + HCO3- --> ADP + Orthophosphate + Malonyl-CoA (EC 6.4.1.2), encoded by ACACA or ACACB.
- Malonyl-CoA + acyl carrier protein <-> CoA + Malonyl-[acyl-carrier protein] in the cytosol. MCOATA Malonyl-CoA + Acyl-carrier protein --> CoA + Malonyl-[acyl-carrier protein] (EC 2.3.1.39), encoded by FASN.
- H + Acetyl-ACP + Malonyl-[acyl-carrier protein] -> CO2 + acyl carrier protein + Acetoacetyl-ACP in the cytosol. r0678 Acetyl-[acyl-carrier protein] + Malonyl-[acyl-carrier protein] --> Acetoacetyl-[acp] + CO2 + Acyl-carrier protein (EC 2.3.1.85), encoded by FASN.
- Acetyl-CoA + acyl carrier protein -> CoA + Acetyl-ACP in the cytosol. ACOATA Acetyl-CoA + Acyl-carrier protein --> CoA + Acetyl-[acyl-carrier protein] (EC 2.3.1.38), encoded by FASN.
- NADP + (R)-3-Hydroxybutanoyl-ACP <-> H + NADPH + Acetoacetyl-ACP in the cytosol. r0691 (3R)-3-Hydroxybutanoyl-[acyl-carrier protein] + NADP+ --> Acetoacetyl-[acp] + NADPH + H+ (EC 2.3.1.85), encoded by FASN.
- H + Malonyl-[acyl-carrier protein] + Butyryl-ACP -> CO2 + acyl carrier protein + 3-Oxohexanoyl-ACP in the cytosol. r0760 Butyryl-[acp] + Malonyl-[acyl-carrier protein] --> 3-Oxohexanoyl-[acp] + CO2 + Acyl-carrier protein (EC 2.3.1.85), encoded by FASN.
- NADP + D-3-Hydroxyhexanoyl-ACP <-> H + NADPH + 3-Oxohexanoyl-ACP in the cytosol. r0761 (R)-3-Hydroxyhexanoyl-[acp] + NADP+ --> 3-Oxohexanoyl-[acp] + NADPH + H+ (EC 2.3.1.85), encoded by FASN.
- H + Malonyl-[acyl-carrier protein] + Hexanoyl-ACP -> CO2 + acyl carrier protein + 3-Oxooctanoyl-ACP in the cytosol. r0764 Hexanoyl-[acp] + Malonyl-[acyl-carrier protein] --> 3-Oxooctanoyl-[acp] + CO2 + Acyl-carrier protein (EC 2.3.1.85), encoded by FASN.
- NADP + (R)-3-Hydroxyoctanoyl-ACP <-> H + NADPH + 3-Oxooctanoyl-ACP in the cytosol. r0694 (3R)-3-Hydroxyoctanoyl-[acyl-carrier protein] + NADP+ --> 3-Oxooctanoyl-[acp] + NADPH + H+ (EC 2.3.1.85), encoded by FASN.
- H + Malonyl-[acyl-carrier protein] + Octanoyl-ACP -> CO2 + acyl carrier protein + 3-Oxodecanoyl-ACP in the cytosol. r0766 Octanoyl-[acp] + Malonyl-[acyl-carrier protein] --> 3-Oxodecanoyl-[acp] + CO2 + Acyl-carrier protein (EC 2.3.1.85), encoded by FASN.
- NADP + (R)-3-Hydroxydecanoyl-ACP <-> H + NADPH + 3-Oxodecanoyl-ACP in the cytosol. r0692 (3R)-3-Hydroxydecanoyl-[acyl-carrier protein] + NADP+ --> 3-Oxodecanoyl-[acp] + NADPH (EC 2.3.1.85), encoded by FASN.
- H + Malonyl-[acyl-carrier protein] + Decanoyl-ACP -> CO2 + acyl carrier protein + 3-Oxododecanoyl-ACP in the cytosol. r0768 Decanoyl-[acp] + Malonyl-[acyl-carrier protein] --> 3-Oxododecanoyl-[acp] + CO2 + Acyl-carrier protein (EC 2.3.1.85), encoded by FASN.
- NADP + D-3-Hydroxydodecanoyl-ACP <-> H + NADPH + 3-Oxododecanoyl-ACP in the cytosol. r0769 (R)-3-Hydroxydodecanoyl-[acp] + NADP+ --> 3-Oxododecanoyl-[acp] + NADPH + H+ (EC 2.3.1.85), encoded by FASN.
- H + Dodecanoyl-ACP + Malonyl-[acyl-carrier protein] -> CO2 + acyl carrier protein + 3-Oxotetradecanoyl-ACP in the cytosol. r0713 Dodecanoyl-[acyl-carrier protein] + Malonyl-[acyl-carrier protein] --> 3-Oxotetradecanoyl-[acp] + CO2 + Acyl-carrier protein (EC 2.3.1.85), encoded by FASN.
- NADP + (R)-3-Hydroxytetradecanoyl-ACP <-> NADPH + 3-Oxotetradecanoyl-ACP in the cytosol. r0701 (3R)-3-Hydroxytetradecanoyl-[acyl-carrier protein] + NADP+ --> 3-Oxotetradecanoyl-[acp] + NADPH + H+ (EC 2.3.1.85), encoded by FASN.
- H + Myristoyl-ACP + Malonyl-[acyl-carrier protein] -> CO2 + acyl carrier protein + 3-Oxohexadecanoyl-ACP in the cytosol. r0772 Tetradecanoyl-[acp] + Malonyl-[acyl-carrier protein] --> 3-Oxohexadecanoyl-[acp] + CO2 + Acyl-carrier protein (EC 2.3.1.85), encoded by FASN.
- NADP + (R)-3-Hydroxypalmitoyl-ACP <-> H + NADPH + 3-Oxohexadecanoyl-ACP in the cytosol. r0696 (3R)-3-Hydroxypalmitoyl-[acyl-carrier protein] + NADP+ --> 3-Oxohexadecanoyl-[acp] + NADPH + H+ (EC 2.3.1.85), encoded by FASN.
- (R)-3-Hydroxybutanoyl-ACP <-> H2O + But-2-enoyl-ACP in the cytosol. r0681 3R)-3-Hydroxybutanoyl-[acyl-carrier protein] --> But-2-enoyl-[acyl-carrier protein] + H2O (EC 2.3.1.85), encoded by FASN.
- NADP + Butyryl-ACP <-> H + NADPH + But-2-enoyl-ACP in the cytosol. r0682 Butyryl-[acp] + NADP+ --> But-2-enoyl-[acyl-carrier protein] + NADPH + H+ (EC 2.3.1.85), encoded by FASN.
- D-3-Hydroxyhexanoyl-ACP <-> H2O + (2E)-Hexenoyl-ACP in the cytosol. r0762 (R)-3-Hydroxyhexanoyl-[acp] --> trans-Hex-2-enoyl-[acp] + H2O (EC 2.3.1.85), encoded by FASN.
- NADP + Hexanoyl-ACP <-> H + NADPH + (2E)-Hexenoyl-ACP in the cytosol. r0763 Hexanoyl-[acp] + NADP+ --> trans-Hex-2-enoyl-[acp] + NADPH + H+ (EC 2.3.1.85), encoded by FASN.
- (R)-3-Hydroxyoctanoyl-ACP <-> H2O + (2E)-Octenoyl-ACP in the cytosol. r0695 (3R)-3-Hydroxyoctanoyl-[acyl-carrier protein] --> trans-Oct-2-enoyl-[acp] + H2O (EC 2.3.1.85), encoded by FASN.
- NADP + Octanoyl-ACP <-> H + NADPH + (2E)-Octenoyl-ACP in the cytosol. r0765 Octanoyl-[acp] + NADP+ --> trans-Oct-2-enoyl-[acp] + NADPH + H+ (EC 2.3.1.85), encoded by FASN.
- (R)-3-Hydroxydecanoyl-ACP <-> H2O + (2E)-Decenoyl-ACP in the cytosol. r0693 (3R)-3-Hydroxydecanoyl-[acyl-carrier protein] --> trans-Dec-2-enoyl-[acp] + H2O (EC 2.3.1.85), encoded by FASN.
- NADP + Decanoyl-ACP <-> H + NADPH + (2E)-Decenoyl-ACP in the cytosol. r0767 Decanoyl-[acp] + NADP+ --> trans-Dec-2-enoyl-[acp] + NADPH + H+ (EC 2.3.1.85), encoded by FASN.
- D-3-Hydroxydodecanoyl-ACP <-> H2O + (2E)-Dodecenoyl-ACP in the cytosol. r0770 (R)-3-Hydroxydodecanoyl-[acp] --> trans-Dodec-2-enoyl-[acp] + H2O (EC 2.3.1.85), encoded by FASN.
- NADP + Dodecanoyl-ACP <-> H + NADPH + (2E)-Dodecenoyl-ACP in the cytosol. r0712 Dodecanoyl-[acyl-carrier protein] + NADP+ --> trans-Dodec-2-enoyl-[acp] + NADPH + H+ (EC 2.3.1.85), encoded by FASN.
- (R)-3-Hydroxytetradecanoyl-ACP <-> H2O + (2E)-Tetradecenoyl-ACP in the cytosol. r0702 (3R)-3-Hydroxytetradecanoyl-[acyl-carrier protein] --> trans-Tetradec-2-enoyl-[acp] + H2O (EC 2.3.1.85), encoded by FASN.
- NADP + Myristoyl-ACP <-> H + NADPH + (2E)-Tetradecenoyl-ACP in the cytosol. r0771 Tetradecanoyl-[acp] + NADP+ --> trans-Tetradec-2-enoyl-[acp] + NADPH + H+ (EC 2.3.1.85), encoded by FASN.
- (R)-3-Hydroxypalmitoyl-ACP <-> H2O + (2E)-Hexadecenoyl-ACP in the cytosol. r0697 (3R)-3-Hydroxypalmitoyl-[acyl-carrier protein] --> trans-Hexadec-2-enoyl-[acp] + H2O (EC 2.3.1.85), encoded by FASN.
- NADP + Palmitoyl-ACP <-> H + NADPH + (2E)-Hexadecenoyl-ACP in the cytosol. r0773 Hexadecanoyl-[acp] + NADP+ --> trans-Hexadec-2-enoyl-[acp] + NADPH + H+ (EC 2.3.1.85), encoded by FASN.
- H2O + Palmitoyl-ACP -> H + acyl carrier protein + Hexadecanoic acid in the cytosol. FA160ACPH Hexadecanoyl-[acp] + H2O --> Acyl-carrier protein + Hexadecanoic acid (EC 3.1.2.14), encoded by FASN.

Subsystem: FA synthesis - cytosolic